Cardiolipin Biosynthesis CL(i-12:0/i-12:0/17:0/a-25:0) (SMP0375921)

Organism: Homo sapiens
Category: Metabolite Pathway / Metabolic

Description
Cardiolipin (CL) is an important component of the inner mitochondrial membrane where it constitutes about 20% of the total lipid composition. It is essential for the optimal function of numerous enzymes that are involved in mitochondrial energy metabolism (Wikipedia). Cardiolipin biosynthesis occurs mainly in the mitochondria, but there also exists an alternative synthesis route for CDP-diacylglycerol that takes place in the endoplasmic reticulum. This second route may supplement this pathway. All membrane-localized enzymes are coloured dark green in the image. First, dihydroxyacetone phosphate (or glycerone phosphate) from glycolysis is used by the cytosolic enzyme glycerol-3-phosphate dehydrogenase [NAD(+)] to synthesize sn-glycerol 3-phosphate. Second, the mitochondrial outer membrane enzyme glycerol-3-phosphate acyltransferase esterifies an acyl-group to the sn-1 position of sn-glycerol 3-phosphate to form 1-acyl-sn-glycerol 3-phosphate (lysophosphatidic acid or LPA). Third, the enzyme 1-acyl-sn-glycerol-3-phosphate acyltransferase converts LPA into phosphatidic acid (PA or 1,2-diacyl-sn-glycerol 3-phosphate) by esterifying an acyl-group to the sn-2 position of the glycerol backbone. PA is then transferred to the inner mitochondrial membrane to continue cardiolipin synthesis. Fourth, magnesium-dependent phosphatidate cytidylyltransferase catalyzes the conversion of PA into CDP-diacylglycerol. Fifth, CDP-diacylglycerol--glycerol-3-phosphate 3-phosphatidyltransferase synthesizes phosphatidylglycerophosphate (PGP). Sixth, phosphatidylglycerophosphatase and protein-tyrosine phosphatase dephosphorylates PGP to form phosphatidylglycerol (PG). Last, cardiolipin synthase catalyzes the synthesis of cardiolipin by transferring a phosphatidyl group from a second CDP-diacylglycerol to PG. It requires a divalent metal cation cofactor.

Reactions among these elements
1. Dihydroxyacetone phosphate + NADH => Glycerol 3-phosphate + NAD; catalysed by Glycerol-3-phosphate dehydrogenase [NAD(+)], cytoplasmic (GPD1)
2. Isododecanoyl-CoA + Glycerol 3-phosphate => Coenzyme A + LysoPA(i-12:0/0:0); catalysed by Glycerol-3-phosphate acyltransferase (GPAM)
3. LysoPA(i-12:0/0:0) + Isododecanoyl-CoA => PA(i-12:0/i-12:0) + Coenzyme A; catalysed by 1-Acyl-sn-glycerol-3-phosphate acyltransferase epsilon (AGPAT5)
4. Cytidine triphosphate + PA(i-12:0/i-12:0) => Pyrophosphate + CDP-DG(i-12:0/i-12:0); catalysed by Phosphatidate cytidylyltransferase 2 (CDS2)
5. CDP-DG(i-12:0/i-12:0) + Glycerol 3-phosphate => PGP(i-12:0/i-12:0) + Cytidine monophosphate; catalysed by CDP-diacylglycerol--glycerol-3-phosphate 3-phosphatidyltransferase, mitochondrial (PGS1)

Proteins
Glycerol-3-phosphate dehydrogenase [NAD(+)], cytoplasmic (GPD1, P21695); 1-Acyl-sn-glycerol-3-phosphate acyltransferase epsilon (AGPAT5, Q9NUQ2); Phosphatidate cytidylyltransferase 2 (CDS2, O95674); CDP-diacylglycerol--glycerol-3-phosphate 3-phosphatidyltransferase, mitochondrial (PGS1, Q32NB8); Phosphatidylglycerophosphatase and protein-tyrosine phosphatase 1 (PTPMT1, Q8WUK0); Cardiolipin synthase (CRLS1, Q9UJA2); Glycerol-3-phosphate acyltransferase

Genes in the diagram
GPAM

Metabolites
CDP-DG(i-12:0/i-12:0); Coenzyme A; Cytidine monophosphate; Cytidine triphosphate; Dihydroxyacetone phosphate; Glycerol 3-phosphate; Hydrogen Ion; Isododecanoyl-CoA; LysoPA(i-12:0/0:0); NAD; NADH; PA(i-12:0/i-12:0); PG(16:0/16:0); PGP(i-12:0/i-12:0); Phosphate; Pyrophosphate; Water

References
PMID 16678169, PMID 21173190, PMID 22409430, PMID 16460752, PMID 24549054, PMID 7772607, PMID 14702039, PMID 17974005